Phosphatidylcholine Biosynthesis PC(20:0/24:1(15Z)) (SMP0070280, PW071296)

Organism: Mus musculus
Category: Metabolic
Propagated by homology from PW015462

Steps:
1. PS(20:0/24:1(15Z)) => Carbon dioxide + PE(20:0/24:1(15Z)); enzyme: Phosphatidylserine decarboxylase proenzyme, mitochondrial (Pisd)
2. Transport: PE(20:0/24:1(15Z)) [Endoplasmic Reticulum Membrane] => PE(20:0/24:1(15Z)) [Mitochondrial membrane]
3. Transport: PE(20:0/24:1(15Z)) [Mitochondrial Inner Membrane] => PE(20:0/24:1(15Z)) [Mitochondrial membrane]
4. PE(20:0/24:1(15Z)) + S-Adenosylmethionine => S-Adenosylhomocysteine + PE-NMe(20:0/24:1(15Z)); enzyme: Phosphatidylethanolamine N-methyltransferase (Pemt)
5. PE-NMe(20:0/24:1(15Z)) + S-Adenosylmethionine => S-Adenosylhomocysteine + PE-NMe2(20:0/24:1(15Z)); enzyme: Phosphatidylethanolamine N-methyltransferase (Pemt); EC 2.1.1.71
6. PE-NMe2(20:0/24:1(15Z)) + S-Adenosylmethionine => S-Adenosylhomocysteine + PC(20:0/24:1(15Z)); enzyme: Phosphatidylethanolamine N-methyltransferase (Pemt); EC 2.1.1.71
7. Transport: PC(20:0/24:1(15Z)) [Endoplasmic Reticulum Membrane] => PC(20:0/24:1(15Z)) [Mitochondrial membrane]
8. Ethanolamine + Adenosine triphosphate => Adenosine diphosphate + Hydrogen Ion + O-Phosphoethanolamine; enzyme: Choline kinase alpha (Chka); EC 2.7.1.82
9. Cytidine triphosphate + O-Phosphoethanolamine => CDP-Ethanolamine + Pyrophosphate; enzyme: Ethanolamine-phosphate cytidylyltransferase (Pcyt2); EC 2.7.7.14
10. CDP-Ethanolamine + DG(20:0/24:1(15Z)/0:0) => Cytidine monophosphate + PE(20:0/24:1(15Z)); enzyme: Choline/ethanolaminephosphotransferase 1 (Cept1)
11. Choline + Adenosine triphosphate => Adenosine diphosphate + Phosphorylcholine; enzyme: Choline kinase alpha (Chka)
12. Cytidine triphosphate + Phosphorylcholine => CDP-Choline + Pyrophosphate; enzyme: Choline-phosphate cytidylyltransferase A (Pcyt1a); EC 2.7.7.15
13. CDP-Choline + DG(20:0/24:1(15Z)/0:0) => Cytidine monophosphate + Hydrogen Ion + PC(20:0/24:1(15Z)); enzyme: Choline/ethanolaminephosphotransferase 1 (Cept1)

Proteins:
Choline-phosphate cytidylyltransferase A (Pcyt1a, P49586); Ethanolamine-phosphate cytidylyltransferase (Pcyt2, Q922E4); Choline kinase alpha (Chka, O54804); Choline/ethanolaminephosphotransferase 1 (Cept1, Q8BGS7); Phosphatidylethanolamine N-methyltransferase (Pemt, Q61907); Phosphatidylserine decarboxylase proenzyme, mitochondrial (Pisd, Q8BSF4)

Metabolites:
Adenosine diphosphate; Adenosine triphosphate; CDP-Choline; CDP-Ethanolamine; Carbon dioxide; Choline; Cytidine monophosphate; Cytidine triphosphate; DG(20:0/24:1(15Z)/0:0); Ethanolamine; Hydrogen Ion; O-Phosphoethanolamine; PC(20:0/24:1(15Z)); PE(20:0/24:1(15Z)); PE-NMe(20:0/24:1(15Z)); PE-NMe2(20:0/24:1(15Z)); PS(20:0/24:1(15Z)); Phosphorylcholine; Pyrophosphate; S-Adenosylhomocysteine; S-Adenosylmethionine

Description:
Phosphatidylcholines (PC) are a class of phospholipids that incorporate a phosphocholine headgroup into a diacylglycerol backbone. They are the most abundant phospholipid in eukaryotic cell membranes and has both structural and signalling roles. In eukaryotes, there exist two phosphatidylcholine biosynthesis pathways: the Kennedy pathway and the methylation pathway. The Kennedy pathway begins with the direct phosphorylation of free choline into phosphocholine followed by conversion into CDP-choline and subsequently phosphatidylcholine. It is the major synthesis route in animals. The methylation pathway involves the 3 successive methylations of phosphatidylethanolamine to form phosphatidylcholine. The first reaction of the Kennedy pathway involves the cytosol-localized enzyme choline/ethanolamine kinase catalyzing the conversion of choline into phosphocholine. Second, choline-phosphate cytidylyltransferase, localized to the endoplasmic reticulum membrane, catalyzes the conversion of phosphocholine to CDP-choline. Last, choline/ethanolaminephosphotransferase catalyzes phosphatidylcholine biosynthesis from CDP-choline. It requires either magnesium or manganese ions as cofactors. A parallel Kennedy pathway forms phosphatidylethanolamine from ethanolamine - the only difference being a different enzyme, ethanolamine-phosphate cytidylyltransferase, catalyzing the second step. Phosphatidylethanolamine is also synthesized from phosphatidylserine in the mitochondrial membrane by phosphatidylserine decarboxylase. Phosphatidylethanolamine funnels into the methylation pathway in which phosphatidylethanolamine N-methyltransferase (PEMT) then catalyzes three sequential N-methylation steps to convert phosphatidylethanolamine to phosphatidylcholine. PEMT uses S-adenosyl-L-methionine as a methyl donor.